Thiamine metabolism in Synechococcus sp. KORDI-100
Subsystem of KBase model GCF_000737535.1, a genome-scale metabolic model of Synechococcus sp. KORDI-100. It holds 5 reactions and 4 genes.
The model file names no subsystems; reactions are grouped by the subsystem or pathway that their identifiers have in BiGG, VMH, KEGG or MetaCyc, so a group may be only a fragment of its pathway.

reaction | equation | compartment | EC | gene rule | PMID
rxn07295_c0: glycine oxidase | Glycine => 3 H+ + Iminoglycine | cytosol | 1.4.3.19 | KR100_RS14065 | -
rxn03909_c0: 1-Deoxy-D-xylulose-5-phosphate pyruvate-lyase (carboxylating) | Pyruvate + H+ + Glyceraldehyde3-phosphate => CO2 + 1-deoxy-D-xylulose5-phosphate | cytosol | 2.2.1.7 | KR100_RS08390 | -
rxn03108_c0: ATP:4-amino-2-methyl-5-phosphomethylpyrimidine phosphotransferase | ATP + H+ + 4-Amino-5-phosphomethyl-2-methylpyrimidine => ADP + 4-Amino-2-methyl-5-diphosphomethylpyrimidine | cytosol | 2.7.4.7 | - | -
rxn02305_c0: 2-methyl-4-amino-5-hydroxymethylpyrimidine-diphosphate:4-methyl-5-(2-phosphoethyl)-thiazole 2-methyl-4-aminopyridine-5-methenyltransferase | 4-Methyl-5--2-phosphoethyl-thiazole + 4-Amino-2-methyl-5-diphosphomethylpyrimidine <=> PPi + Thiamine phosphate | cytosol | 2.5.1.3 | KR100_RS10565 | -
rxn00438_c0: ATP:thiamin-phosphate phosphotransferase | ATP + H+ + Thiamine phosphate <=> ADP + TPP | cytosol | 2.7.4.16 | KR100_RS00945 | -